aminopropanol phosphate biosynthesis II in an organism or community that the file does not name
Subsystem of metaCyc (sthiele/pyasp), a genome-scale metabolic model of an organism or community that the file does not name. It holds 4 reactions.
The model file names no subsystems; reactions are grouped by the subsystem or pathway that their identifiers have in BiGG, VMH, KEGG or MetaCyc, so a group may be only a fragment of its pathway.

1. aminopropanol phosphorylase (RXN-8627)
   1-amino-propan-2-ol: C3H10NO + ATP: C10H13N5O13P3 ⇌ 2 H+: H + (R)-1-amino-2-propanol O-2-phosphate: C3H9NO4P + ADP: C10H12N5O10P2  (CCO-CYTOSOL)

2. L-2-amino-3-oxobutanoate decarboxylation (spontaneous) (THREOSPON-RXN)
   2 H+: H + 2-amino-3-oxobutanoate: C4H6NO3 ⇌ aminoacetone: C3H8NO + CO2: CO2  (CCO-CYTOSOL)

3. (R)-1-aminopropan-2-ol:NAD+ oxidoreductase (AMINOPROPDEHYDROG-RXN)
   1-amino-propan-2-ol: C3H10NO + NAD+: C21H26N7O14P2 ⇌ H+: H + aminoacetone: C3H8NO + NADH: C21H27N7O14P2  (CCO-CYTOSOL)

4. L-Threonine:NAD+ oxidoreductase (THREODEHYD-RXN)
   L-threonine: C4H9NO3 + NAD+: C21H26N7O14P2 ⇌ 2 H+: H + 2-amino-3-oxobutanoate: C4H6NO3 + NADH: C21H27N7O14P2  (CCO-CYTOSOL)